Pathway: Degradation of aromatic compounds - Oceaniradius stylonematis
KEGG pathway ost01220
Organism: Oceaniradius stylonematis (Prokaryotes > Bacteria > Alphaproteobacteria > Oceaniradius)
Genes are placed on KEGG's reference pathway by orthology. The organism may not use every step.
Class: Pathway map

## Reactions
trans-Cinnamate => cis-3-(3-Carboxyethenyl)-3,5-cyclohexadiene-1,2-diol. trans-Cinnamate + Oxygen + NADH + H+ <=> cis-3-(3-Carboxyethenyl)-3,5-cyclohexadiene-1,2-diol + NAD+ (R06783, EC 1.14.12.19). Catalysed by 3-phenylpropionate/trans-cinnamate dioxygenase ferredoxin reductase component: ABWH87_03805.
trans-3-Hydroxycinnamate => trans-2,3-Dihydroxycinnamate. trans-3-Hydroxycinnamate + Oxygen + NADH + H+ <=> trans-2,3-Dihydroxycinnamate + H2O + NAD+ (R06787, EC 1.14.13.127). Catalysed by 3-(3-hydroxy-phenyl)propionate hydroxylase: ABWH87_06880.
2-Oxo-2,3-dihydrofuran-5-acetate => 3-Oxoadipate. 2-Oxo-2,3-dihydrofuran-5-acetate + H2O <=> 3-Oxoadipate (R02991, EC 3.1.1.24). Catalysed by 3-oxoadipate enol-lactonase: pcaD (ABWH87_10580).
3,4-Dihydroxybenzoate => 3-Carboxy-cis,cis-muconate. 3,4-Dihydroxybenzoate + Oxygen <=> 3-Carboxy-cis,cis-muconate (R01631, EC 1.13.11.3). Catalysed by protocatechuate 3,4-dioxygenase, alpha subunit: pcaG (ABWH87_10170); protocatechuate 3,4-dioxygenase, beta subunit: pcaH (ABWH87_10165).
3-Carboxy-cis,cis-muconate => 2-Carboxy-2,5-dihydro-5-oxofuran-2-acetate. 2-Carboxy-2,5-dihydro-5-oxofuran-2-acetate <=> 3-Carboxy-cis,cis-muconate (R03307, EC 5.5.1.2). Catalysed by 3-carboxy-cis,cis-muconate cycloisomerase: ABWH87_10180.
2-Carboxy-2,5-dihydro-5-oxofuran-2-acetate => 2-Oxo-2,3-dihydrofuran-5-acetate. 2-Carboxy-2,5-dihydro-5-oxofuran-2-acetate <=> 2-Oxo-2,3-dihydrofuran-5-acetate + CO2 (R03470, EC 4.1.1.44). Catalysed by 4-carboxymuconolactone decarboxylase: pcaC (ABWH87_10160), ABWH87_14845.
4-Hydroxybenzoate => 3,4-Dihydroxybenzoate. 4-Hydroxybenzoate + Oxygen + NADPH + H+ <=> 3,4-Dihydroxybenzoate + NADP+ + H2O (R01298, EC 1.14.13.2). Catalysed by p-hydroxybenzoate 3-monooxygenase: pobA (ABWH87_10155).
4-Hydroxybenzoate => 4-Hydroxybenzoyl-CoA. ATP + 4-Hydroxybenzoate + CoA <=> AMP + Diphosphate + 4-Hydroxybenzoyl-CoA (R01300, EC 6.2.1.27). Catalysed by 4-hydroxybenzoate-CoA ligase: ABWH87_10290.
3-(3-Hydroxyphenyl)propanoic acid => 3-(2,3-Dihydroxyphenyl)propanoate. 3-(3-Hydroxyphenyl)propanoic acid + Oxygen + NADH + H+ <=> 3-(2,3-Dihydroxyphenyl)propanoate + H2O + NAD+ (R06786, EC 1.14.13.127). Catalysed by 3-(3-hydroxy-phenyl)propionate hydroxylase: ABWH87_06880.
Phenylpropanoate => cis-3-(Carboxy-ethyl)-3,5-cyclo-hexadiene-1,2-diol. Phenylpropanoate + Oxygen + NADH + H+ <=> cis-3-(Carboxy-ethyl)-3,5-cyclo-hexadiene-1,2-diol + NAD+ (R06782, EC 1.14.12.19). Catalysed by 3-phenylpropionate/trans-cinnamate dioxygenase ferredoxin reductase component: ABWH87_03805.
1-Hydroxymethylnaphthalene => 1-Naphthaldehyde. 1-Hydroxymethylnaphthalene + NAD+ <=> 1-Naphthaldehyde + NADH + H+ (R06917, EC 1.1.1.1). Catalysed by S-(hydroxymethyl)glutathione dehydrogenase / alcohol dehydrogenase: ABWH87_04535.
(2-Naphthyl)methanol => 2-Naphthaldehyde. (2-Naphthyl)methanol + NAD+ <=> 2-Naphthaldehyde + NADH + H+ (R06927, EC 1.1.1.1). Catalysed by S-(hydroxymethyl)glutathione dehydrogenase / alcohol dehydrogenase: ABWH87_04535.
